Folate biosynthesis in Dyella thiooxydans
Subsystem of KBase model GCF_001641285.1, a genome-scale metabolic model of Dyella thiooxydans. It holds 13 reactions and 10 genes.
The model file names no subsystems; reactions are grouped by the subsystem or pathway that their identifiers have in BiGG, VMH, KEGG or MetaCyc, so a group may be only a fragment of its pathway.

1. chorismate:L-glutamine aminotransferase, EC 2.6.1.85
   L-Glutamine + Chorismate <-> L-Glutamate + ADC  (cytosol)
   Genes: ATSB10_RS11900 or ATSB10_RS11900 or ATSB10_RS02700
   KEGG R01716

2. 7,8-dihydropteroate:L-glutamate ligase (ADP-forming), EC 6.3.2.12, 6.3.2.17
   ATP + L-Glutamate + Dihydropteroate -> ADP + Phosphate + H+ + Dihydrofolate  (cytosol)
   Genes: ATSB10_RS02520
   KEGG R02237

3. Tetrahydrofolate:L-glutamate gamma-ligase (ADP-forming), EC 6.3.2.17
   ATP + L-Glutamate + Tetrahydrofolate -> ADP + Phosphate + H+ + THF-L-glutamate  (cytosol)
   Genes: ATSB10_RS02520
   KEGG R00942

4. 4-amino-4-deoxychorismate pyruvate-lyase, EC 4.1.3.38
   ADC -> Pyruvate + H+ + ABEE  (cytosol)
   Genes: ATSB10_RS02705
   KEGG R05553

5. 2-amino-4-hydroxy-6-hydroxymethyl-7,8-dihydropteridine-diphosphate:4-aminobenzoate 2-amino-4-hydroxydihydropteridine-6-methenyltransferase, EC 2.5.1.15
   ABEE + 2-Amino-4-hydroxy-6-hydroxymethyl-7-8-dihydropteridinediphosphate -> PPi + H+ + Dihydropteroate  (cytosol)
   Genes: ATSB10_RS04445
   KEGG R03067

6. 2-amino-4-hydroxy-6-hydroxymethyl-7,8-dihydropteridine:4-aminobenzoate 2-amino-4-hydroxydihydropteridine-6-methenyltransferase, EC 2.5.1.15
   ABEE + 6-hydroxymethyl dihydropterin <-> H2O + Dihydropteroate  (cytosol)
   Genes: ATSB10_RS04445
   KEGG R03066

7. GTP 8,9-hydrolase, EC 3.5.4.16
   H2O + GTP -> Formamidopyrimidine nucleoside triphosphate  (cytosol)
   Genes: ATSB10_RS16310 or ATSB10_RS07995
   KEGG R00428

8. formamidopyrimidine nucleoside triphosphate amidohydrolase, EC 3.5.4.16
   H2O + Formamidopyrimidine nucleoside triphosphate <-> Formate + H+ + 2,5-Diaminopyrimidine nucleoside triphosphate  (cytosol)
   Genes: ATSB10_RS16310 or ATSB10_RS07995
   KEGG R05046

9. 2,5-Diaminopyrimidine nucleoside triphosphate mutase, EC 3.5.4.16
   2,5-Diaminopyrimidine nucleoside triphosphate <-> 2,5-Diamino-6-(5'-triphosphoryl-3',4'-trihydroxy-2'-oxopentyl)- amino-4-oxopyrimidine  (cytosol)
   Genes: ATSB10_RS16310 or ATSB10_RS07995
   KEGG R05048

10. 2-Amino-4-hydroxy-6-(erythro-1,2,3-trihydroxypropyl) dihydropteridine triphosphate hydrolase, EC 3.5.4.16
   2,5-Diamino-6-(5'-triphosphoryl-3',4'-trihydroxy-2'-oxopentyl)- amino-4-oxopyrimidine -> H2O + 7,8-Dihydroneopterin 3'-triphosphate  (cytosol)
   Genes: ATSB10_RS16310 or ATSB10_RS07995
   KEGG R04639

11. 2-Amino-4-hydroxy-6-(erythro-1,2,3-trihydroxypropyl) dihydropteridine triphosphate phosphohydrolase (alkaline optimum), EC 3.1.3.1
   3 H2O + 7,8-Dihydroneopterin 3'-triphosphate -> 3 Phosphate + 3 H+ + Dihydroneopterin  (cytosol)
   KEGG R04620

12. 2-amino-4-hydroxy-6-(D-erythro-1,2,3-trihydroxypropyl)-7,8-dihydropteridine glycolaldehyde-lyase, EC 4.1.2.25
   Dihydroneopterin <-> Glycolaldehyde + 6-hydroxymethyl dihydropterin  (cytosol)
   Genes: ATSB10_RS12475
   KEGG R03504

13. ATP:2-amino-4-hydroxy-6-hydroxymethyl-7,8-dihydropteridine 6'-pyrophosphotransferase, EC 2.7.6.3
   ATP + 6-hydroxymethyl dihydropterin <-> AMP + H+ + 2-Amino-4-hydroxy-6-hydroxymethyl-7-8-dihydropteridinediphosphate  (cytosol)
   Genes: ATSB10_RS12465 and ATSB10_RS06050
   KEGG R03503